One subsystem of SRR9220047.asm1 (Gibbons-Lab/2021_microbiome_course_data), a genome-scale metabolic model of an organism or community that the file does not name: 4 reactions and 1 gene.
The model file names no subsystems; reactions are grouped by the subsystem or pathway that their identifiers have in BiGG, VMH, KEGG or MetaCyc, so a group may be only a fragment of its pathway.

- H2O + Xylan (4 backbone units, 1 glcur side chain) <-> D-Glucuronate + Xylotetraose in the cytosol. Alpha-glucuronidase, de-branching xylan, no gene assigned. MetaNetX MNXR100232.
- 3 H2O + Xylotetraose <-> 4 D-Xylose in the cytosol. Exo-xylosidase, encoded by k141_37_7. MetaNetX MNXR105258.
- 2 H2O + Xylotriose <-> 3 D-Xylose in the cytosol. Exo-xylosidase, encoded by k141_37_7. MetaNetX MNXR105259.
- H2O + Xylobiose <-> 2 D-Xylose in the cytosol. Exo-xylosidase, encoded by k141_37_7. MetaNetX MNXR105260.

Subsystem: Xylan Metabolism